Fluorobenzoate degradation in Zymomonas mobilis subsp. pomaceae (strain ATCC 29192 / JCM 10191 / NBRC 13757 / NCIMB 11200 / NRRL B-4491)
Subsystem of Path2Models BMID000000141356, a genome-scale metabolic model of Zymomonas mobilis subsp. pomaceae (strain ATCC 29192 / JCM 10191 / NBRC 13757 / NCIMB 11200 / NRRL B-4491). It holds 2 reactions and 3 genes.
The model assigns no subsystems; reactions are grouped by the KEGG pathway of their KEGG reaction, so a group may be only a fragment of its pathway. Arrows are two-way because the pipeline did not curate directions.

reaction | equation | compartment | EC | gene rule | PMID
MNXR60665_i: 4-fluoromuconolactone lactonohydrolase | H2O + 4-Fluoromuconolactone ⇌ 2 H(+) + maleylacetate + fluoride | intracellular | 3.1.1.45 | Zymop_0007 or Zymop_0551 or Zymop_1168 | -
MNXR60664_i: 5-fluoromuconolactone lactonohydrolase | H2O + 5-Fluoromuconolactone ⇌ 2 H(+) + maleylacetate + fluoride | intracellular | 3.1.1.45 | Zymop_0007 or Zymop_0551 or Zymop_1168 | -